Arginine and proline metabolism in an organism or community that the file does not name
Subsystem of GFM_TBhypometabat2152_SEED_model (celawson87/reverseEcology), a genome-scale metabolic model of an organism or community that the file does not name. It holds 8 reactions and 5 genes.
The model file names no subsystems; reactions are grouped by the subsystem or pathway that their identifiers have in BiGG, VMH, KEGG or MetaCyc, so a group may be only a fragment of its pathway.

1. L-Proline:NAD+ 5-oxidoreductase (rxn00929_c0), EC 1.5.1.2
   L-Proline + NAD <-> H+ + NADH + 1-Pyrroline-5-carboxylate  (cytosol_0)
   Genes: kb|g.234891.CDS.272

2. L-Proline:NADP+ 5-oxidoreductase (rxn00931_c0), EC 1.5.1.2
   NADP + L-Proline <-> H+ + 1-Pyrroline-5-carboxylate + NADPH  (cytosol_0)
   Genes: kb|g.234891.CDS.272

3. ATP:L-glutamate 5-phosphotransferase (rxn00179_c0), EC 2.7.2.11
   H+ + ATP + L-Glutamate <-> L-Glutamyl 5-phosphate + ADP  (cytosol_0)
   Genes: kb|g.234891.CDS.42

4. 4-Aminobutyraldehyde:NAD+ oxidoreductase (rxn01459_c0), EC 1.2.1.3
   4-Aminobutanal + NADP + H2O -> 2 H+ + GABA + NADPH  (cytosol_0)
   Genes: kb|g.234891.CDS.740

5. Acetyl-CoA:L-glutamate N-acetyltransferase (rxn00192_c0), EC 2.3.1.1
   L-Glutamate + Acetyl-CoA -> H+ + N-Acetyl-L-glutamate + CoA  (cytosol_0)
   Genes: kb|g.234891.CDS.277

6. 4-aminobutanal:NAD+ 1-oxidoreductase (rxn01851_c0), EC 1.2.1.3
   4-Aminobutanal + H2O + NAD -> 2 H+ + NADH + GABA  (cytosol_0)
   Genes: kb|g.234891.CDS.740

7. Carbamoyl-phosphate:L-ornithine carbamoyltransferase (rxn01019_c0), EC 2.1.3.3
   Ornithine + Carbamoylphosphate -> 2 H+ + Phosphate + Citrulline  (cytosol_0)
   Genes: kb|g.234891.CDS.175

8. L-glutamate 5-semialdehyde dehydratase (spontaneous) (rxn02374_c0)
   L-Glutamate5-semialdehyde -> H+ + H2O + 1-Pyrroline-5-carboxylate  (cytosol_0)
   Genes: unknown gene

Genes: kb|g.234891.CDS.272, kb|g.234891.CDS.42, kb|g.234891.CDS.740, kb|g.234891.CDS.277, kb|g.234891.CDS.175